One subsystem of Lactobacillus paracasei subsp. paracasei Lpp223 (Tjmoutinho/Lactobacillus), a genome-scale metabolic model of Lacticaseibacillus paracasei subsp. paracasei Lpp223: 11 reactions and 23 genes.
The model file names no subsystems; reactions are grouped by the subsystem or pathway that their identifiers have in BiGG, VMH, KEGG or MetaCyc, so a group may be only a fragment of its pathway.

- 2 Cytochrome c3+ + D-Lactate <=> Pyruvate + 2 H+ + 2 Cytochrome c2+ in the cytosol. (R)-Lactate:ferricytochrome-c 2-oxidoreductase (EC 1.1.2.4), encoded by 1256224_._3_._peg_._1081 or 1256224_._3_._peg_._1328 or 1256224_._3_._peg_._59.
- O2 + Phosphate + Pyruvate + H+ => CO2 + H2O2 + Acetylphosphate in the cytosol. Pyruvate:oxygen 2-oxidoreductase (phosphorylating) (EC 1.2.3.3), encoded by 1256224_._3_._peg_._1159 or 1256224_._3_._peg_._1864.
- NAD + D-Lactate <=> NADH + Pyruvate + H+ in the cytosol. (R)-Lactate:NAD+ oxidoreductase (EC 1.1.1.28), encoded by (1256224_._3_._peg_._1081 or 1256224_._3_._peg_._1328 or 1256224_._3_._peg_._59) or (1256224_._3_._peg_._1081 or 1256224_._3_._peg_._1328 or 1256224_._3_._peg_._59).
- 2 Cytochrome c3+ + L-Lactate <=> Pyruvate + 2 H+ + 2 Cytochrome c2+ in the cytosol. (S)-Lactate:ferricytochrome-c 2-oxidoreductase (EC 1.1.2.3), encoded by 1256224_._3_._peg_._2615 or 1256224_._3_._peg_._2996 or 1256224_._3_._peg_._339 or 1256224_._3_._peg_._399.
- ATP + Phosphate + Pyruvate <=> PPi + AMP + Phosphoenolpyruvate + 2 H+ in the cytosol. ATP:pyruvate,phosphate phosphotransferase (EC 2.7.9.1), encoded by 1256224_._3_._peg_._1980.
- Acetyl-CoA + Formate <=> CoA + Pyruvate in the cytosol. Acetyl-CoA:formate C-acetyltransferase (EC 2.3.1.54), encoded by 1256224_._3_._peg_._1500 or 1256224_._3_._peg_._1498.
- Oxaloacetate + H+ => CO2 + Pyruvate in the cytosol. oxaloacetate carboxy-lyase (pyruvate-forming) (EC 1.1.1.38, 1.1.1.40, 4.1.1.112), encoded by 1256224_._3_._peg_._3071 or 1256224_._3_._peg_._3063 or 1256224_._3_._peg_._3064 or (1256224_._3_._peg_._2748 or 1256224_._3_._peg_._2749).
- H2O + NAD + L-Lactaldehyde <=> NADH + 2 H+ + L-Lactate in the cytosol. (S)-lactaldehyde:NAD+ oxidoreductase (EC 1.2.1.-, 1.2.1.21, 1.2.1.22), encoded by 1256224_._3_._peg_._2766.
- L-Lactate <=> Formate + Acetaldehyde in the cytosol. (S)-lactate acetaldehyde-lyase (formate-forming) (EC 4.1.2.36), encoded by 1256224_._3_._peg_._2517 or 1256224_._3_._peg_._641 or 1256224_._3_._peg_._978.
- NAD + L-Malate => NADH + CO2 + Pyruvate in the cytosol. (S)-malate:NAD+ oxidoreductase (decarboxylating) (EC 1.1.1.38, 1.1.1.39), encoded by 1256224_._3_._peg_._284.
- NADP + L-Malate => NADPH + CO2 + Pyruvate in the cytosol. (S)-Malate:NADP+ oxidoreductase(oxaloacetate-decarboxylating) (EC 1.1.1.40), encoded by 1256224_._3_._peg_._574.

Subsystem: Pyruvate metabolism